One subsystem of AGORA2 Streptococcus agalactiae GB00933, a genome-scale metabolic model of Streptococcus agalactiae GB00933, version 2.01: 4 reactions and 4 genes.

- GTP + H2O -> 7,8-dihydroneopterin 3-triphosphate(4-) + Formate + H+ in the cytosol. GTP Cyclohydrolase I (EC 3.5.4.16), encoded by 1154955.3.706_1.peg.
- 4a-hydroxytetrahydrobiopterin -> 6,7-dihydrobiopterin + H2O in the cytosol. Tetrahydrobiopterin-4A-Carbinolamine Dehydratase, encoded by WP_000403410.1.
- 6,7-dihydrobiopterin + H+ + NADH -> NAD+ + 5,6,7,8-tetrahydrobiopterin in the cytosol. 6, 7-Dihydropteridine Reductase (EC 1.5.1.34), encoded by SAG0364_RS112075 or SAG0364_RS119815.
- 6,7-dihydrobiopterin + H+ + NADPH -> NADP+ + 5,6,7,8-tetrahydrobiopterin in the cytosol. NADPH:6, 7-Dihydropteridine Oxidoreductase Ec:1.5.1.34, encoded by SAG0364_RS112075 or SAG0364_RS119815.

Subsystem: Tetrahydrobiopterin metabolism